# Metabolic pathways - Streptomyces lavendulae subsp. lavendulae (part 7 of 8)
KEGG pathway slx01100
Organism: Streptomyces lavendulae subsp. lavendulae (Prokaryotes > Bacteria > Actinomycetota > Streptomyces)
Genes are placed on KEGG's reference pathway by orthology. The organism may not use every step.

Further reactions:
* D-Glycerate <=> 2-Hydroxy-3-oxopropanoate. D-Glycerate + NADP+ <=> 2-Hydroxy-3-oxopropanoate + NADPH + H+ (R01747, EC 1.1.1.60). Catalysed by 2-hydroxy-3-oxopropionate reductase: garR.
* Chitin <=> N-Acetyl-D-glucosamine. Chitin + H2O <=> N-Acetyl-D-glucosamine + Chitin (R01206, EC 3.2.1.14). Catalysed by chitinase: chtA1 (SLAV_04390), chtA2 (SLAV_12885), chiA4 (SLAV_23740), endo_I (SLAV_30485).
* Chitosan <=> D-Glucosaminide. Chitosan + H2O <=> D-Glucosaminide + Chitosan (R02833, EC 3.2.1.132). Catalysed by chitosanase: csn (SLAV_07155).
* Chitin <=> Chitobiose. Chitin + H2O <=> Chitobiose + Chitin (R02334, EC 3.2.1.14). Catalysed by chitinase: chtA1, chtA2, chiA4, endo_I.
* Chitobiose <=> N-Acetyl-D-glucosamine. Chitobiose + H2O <=> 2 N-Acetyl-D-glucosamine (R00022, EC 3.2.1.52). Catalysed by beta-N-acetylhexosaminidase: ybbD1 (SLAV_13430), ybbD2 (SLAV_24025); hexosaminidase: SLAV_03570, exo_I1, exo_I2, SLAV_23895.
* Uroporphyrinogen I <=> Coproporphyrinogen I. Uroporphyrinogen I <=> Coproporphyrinogen I + 4 CO2 (R04972, EC 4.1.1.37). Catalysed by uroporphyrinogen decarboxylase: hemE.
* Protoporphyrin <=> Magnesium protoporphyrin. ATP + Protoporphyrin + Magnesium cation + H2O <=> ADP + Orthophosphate + Magnesium protoporphyrin + 2 H+ (R03877, EC 6.6.1.1). Catalysed by magnesium chelatase subunit D: bchI (SLAV_28135).
* Heme <=> Heme O. Heme + H2O + trans,trans-Farnesyl diphosphate <=> Heme O + Diphosphate (R07411, EC 2.5.1.141). Catalysed by heme o synthase: ctaB (SLAV_27895).
* Heme O <=> Heme A. Heme O + H2O + 2 Acceptor <=> Heme A + 2 Reduced acceptor (R07412, EC 1.17.99.9). Catalysed by heme a synthase: ctaA (SLAV_27910).
* Heme <=> Biliverdin. Heme + 6 Reduced ferredoxin + 3 Oxygen + 6 H+ <=> Biliverdin + Fe2+ + CO + 6 Oxidized ferredoxin + 3 H2O (R11579, EC 1.14.15.20). Catalysed by heme oxygenase (biliverdin-producing, ferredoxin): hmuO (SLAV_25920).
* Hydroxyproline <=> L-1-Pyrroline-3-hydroxy-5-carboxylate. Hydroxyproline + NAD+ <=> L-1-Pyrroline-3-hydroxy-5-carboxylate + NADH + H+ (R03291, EC 1.5.1.2). Catalysed by pyrroline-5-carboxylate reductase: proC.
* Hydroxyproline <=> L-1-Pyrroline-3-hydroxy-5-carboxylate. Hydroxyproline + NADP+ <=> L-1-Pyrroline-3-hydroxy-5-carboxylate + NADPH + H+ (R03293, EC 1.5.1.2). Catalysed by pyrroline-5-carboxylate reductase: proC.
* L-Proline <=> D-Proline (R01255, EC 5.1.1.4). Catalysed by proline racemase: SLAV_10125, SLAV_10130.
* UMP <=> UTP. UTP + H2O <=> UMP + Diphosphate (R00662, EC 3.6.1.-). Catalysed by nucleoside triphosphate pyrophosphatase: maf.
* UMP <=> Uridine. UMP + H2O <=> Uridine + Orthophosphate (R00963, EC 3.1.3.5). Catalysed by 5'-nucleotidase: yhcR1, yhcR2; 5'-nucleotidase: nagD; 5'/3'-nucleotidase: surE.
* UMP <=> Uracil. UMP + Diphosphate <=> Uracil + 5-Phospho-alpha-D-ribose 1-diphosphate (R00966, EC 2.4.2.9). Catalysed by uracil phosphoribosyltransferase: upp1 (SLAV_18545), upp2 (SLAV_40145); pyrimidine operon attenuation protein / uracil phosphoribosyltransferase: pyrR (SLAV_30085).
* Thiamin diphosphate <=> Thiamin monophosphate. Thiamin diphosphate + H2O <=> Thiamin monophosphate + Orthophosphate (R00615, EC 3.6.1.-). Catalysed by ribosome biogenesis GTPase / thiamine phosphate phosphatase: rsgA1, rsgA2.
* Thiamin diphosphate <=> Thiamin triphosphate. Thiamin diphosphate + ADP <=> Thiamin triphosphate + AMP (R11319, EC 2.7.4.3). Catalysed by adenylate kinase: adk1, adk2.
* 1-Phosphatidyl-D-myo-inositol <=> Inositol 1-phosphate. 1-Phosphatidyl-D-myo-inositol + H2O <=> Inositol 1-phosphate + 1,2-Diacyl-sn-glycerol (R03332, EC 3.1.4.3, 4.6.1.13). Catalysed by phospholipase C: plcN1 (SLAV_09770), plcN2 (SLAV_12120), plcN3 (SLAV_33870); 1-phosphatidylinositol phosphodiesterase: plcA (SLAV_17900).
* Inositol 1-phosphate <=> myo-Inositol. Inositol 1-phosphate + H2O <=> myo-Inositol + Orthophosphate (R01185, EC 3.1.3.25). Catalysed by myo-inositol-1(or 4)-monophosphatase: suhB1, suhB3, suhB4.
* myo-Inositol <=> 2,4,6/3,5-Pentahydroxycyclohexanone. myo-Inositol + NAD+ <=> 2,4,6/3,5-Pentahydroxycyclohexanone + NADH + H+ (R01183, EC 1.1.1.18). Catalysed by myo-inositol 2-dehydrogenase / D-chiro-inositol 1-dehydrogenase: idhA (SLAV_08635), iolG (SLAV_24075).
* 2,4,6/3,5-Pentahydroxycyclohexanone <=> 3D-3,5/4-Trihydroxycyclohexane-1,2-dione. 2,4,6/3,5-Pentahydroxycyclohexanone <=> 3D-3,5/4-Trihydroxycyclohexane-1,2-dione + H2O (R02782, EC 4.2.1.44). Catalysed by inosose dehydratase: iolE (SLAV_24080).
* 3D-3,5/4-Trihydroxycyclohexane-1,2-dione <=> 5-Deoxy-D-glucuronate. 3D-3,5/4-Trihydroxycyclohexane-1,2-dione + H2O <=> 5-Deoxy-D-glucuronate (R08603, EC 3.7.1.22). Catalysed by 3D-(3,5/4)-trihydroxycyclohexane-1,2-dione acylhydrolase (decyclizing): iolD (SLAV_24095).
* 5-Deoxy-D-glucuronate <=> 2-Deoxy-5-keto-D-gluconic acid (R08503, EC 5.3.1.30). Catalysed by 5-deoxy-glucuronate isomerase: iolB (SLAV_24090).
* 1-Phosphatidyl-D-myo-inositol <=> Phosphatidyl-myo-inositol monomannoside. GDP-D-mannose + 1-Phosphatidyl-D-myo-inositol <=> GDP + Phosphatidyl-myo-inositol monomannoside (R12038, EC 2.4.1.345). Catalysed by phosphatidyl-myo-inositol alpha-mannosyltransferase: pimA (SLAV_29875).
* Triacylated phosphatidyl-myo-inositol monomannoside <=> Triacylated phosphatidyl-myo-inositol dimannoside. GDP-D-mannose + Triacylated phosphatidyl-myo-inositol monomannoside <=> GDP + Triacylated phosphatidyl-myo-inositol dimannoside (R12041, EC 2.4.1.346). Catalysed by phosphatidyl-myo-inositol dimannoside synthase: pimB3 (SLAV_26535).
* Phosphatidyl-myo-inositol monomannoside <=> Phosphatidyl-myo-inositol dimannoside. GDP-D-mannose + Phosphatidyl-myo-inositol monomannoside <=> GDP + Phosphatidyl-myo-inositol dimannoside (R12040, EC 2.4.1.346). Catalysed by phosphatidyl-myo-inositol dimannoside synthase: pimB3.
* Menaquinone <=> Menaquinol. Menaquinone + H+ + NADH <=> Menaquinol + NAD+ (R02964, EC 1.6.5.2). Catalysed by NAD(P)H dehydrogenase (quinone): kefF (SLAV_37860); NAD(P)H dehydrogenase (quinone): pnpB (SLAV_11815); NAD(P)H dehydrogenase (quinone): qorB (SLAV_16245).
* 4-Hydroxybenzoate <=> 4-Hydroxybenzaldehyde. 4-Hydroxybenzaldehyde + NAD+ + H2O <=> 4-Hydroxybenzoate + NADH + H+ (R01293, EC 1.2.1.28). Catalysed by benzaldehyde dehydrogenase (NAD): xylC.
* 4-Hydroxybenzoate <=> 3,4-Dihydroxybenzoate. 4-Hydroxybenzoate + Oxygen + NADPH + H+ <=> 3,4-Dihydroxybenzoate + NADP+ + H2O (R01298, EC 1.14.13.2). Catalysed by p-hydroxybenzoate 3-monooxygenase: pobA (SLAV_31810).
* 2-Polyprenyl-6-methoxy-1,4-benzoquinone <=> 2-Polyprenyl-3-methyl-6-methoxy-1,4-benzoquinone. 2-Polyprenyl-6-methoxy-1,4-benzoquinone + S-Adenosyl-L-methionine <=> 2-Polyprenyl-3-methyl-6-methoxy-1,4-benzoquinone + S-Adenosyl-L-homocysteine (R08774). Catalysed by demethylmenaquinone methyltransferase / 2-methoxy-6-polyprenyl-1,4-benzoquinol methylase: ubiE4.
* Links Ubiquinol and Ubiquinone. 2 Ubiquinol + Oxygen + 4 H+ <=> 2 Ubiquinone + 2 H2O + 4 H+ (R11325, EC 7.1.1.7). Catalysed by cytochrome bd ubiquinol oxidase subunit I: cydA (SLAV_18945), ythA (SLAV_34560); cytochrome bd ubiquinol oxidase subunit II: cydB (SLAV_18940), ythB (SLAV_34565).
* L-Homocysteine <=> L-Methionine. S-Methyl-L-methionine + L-Homocysteine <=> 2 L-Methionine (R11063, EC 2.1.1.10). Catalysed by homocysteine S-methyltransferase: mmuM (SLAV_10230).
* meso-2,6-Diaminoheptanedioate <=> UDP-N-acetylmuramoyl-L-alanyl-gamma-D-glutamyl-meso-2,6-diaminopimelate. ATP + UDP-N-acetylmuramoyl-L-alanyl-D-glutamate + meso-2,6-Diaminoheptanedioate <=> ADP + Orthophosphate + UDP-N-acetylmuramoyl-L-alanyl-gamma-D-glutamyl-meso-2,6-diaminopimelate (R02788, EC 6.3.2.13). Catalysed by UDP-N-acetylmuramoyl-L-alanyl-D-glutamate--2,6-diaminopimelate ligase: murE1 (SLAV_05410), murE2 (SLAV_26790).
* UDP-N-acetylmuramoyl-L-alanyl-gamma-D-glutamyl-meso-2,6-diaminopimelate <=> UDP-N-acetylmuramoyl-L-alanyl-D-glutamyl-6-carboxy-L-lysyl-D-alanyl-D-alanine. ATP + UDP-N-acetylmuramoyl-L-alanyl-gamma-D-glutamyl-meso-2,6-diaminopimelate + D-Alanyl-D-alanine <=> ADP + Orthophosphate + UDP-N-acetylmuramoyl-L-alanyl-D-glutamyl-6-carboxy-L-lysyl-D-alanyl-D-alanine (R04617, EC 6.3.2.10). Catalysed by UDP-N-acetylmuramoyl-tripeptide--D-alanyl-D-alanine ligase: murF1 (SLAV_00285), murF2 (SLAV_26795), murF3 (SLAV_39105).
* UDP-N-acetylmuramoyl-L-alanyl-D-glutamyl-6-carboxy-L-lysyl-D-alanyl-D-alanine <=> Undecaprenyl-diphospho-N-acetylmuramoyl-L-alanyl-D-glutamyl-meso-2,6-diaminopimeloyl-D-alanyl-D-alanine. UDP-N-acetylmuramoyl-L-alanyl-D-glutamyl-6-carboxy-L-lysyl-D-alanyl-D-alanine + di-trans,poly-cis-Undecaprenyl phosphate <=> UMP + Undecaprenyl-diphospho-N-acetylmuramoyl-L-alanyl-D-glutamyl-meso-2,6-diaminopimeloyl-D-alanyl-D-alanine (R05630, EC 2.7.8.13). Catalysed by phospho-N-acetylmuramoyl-pentapeptide-transferase: mraY (SLAV_26800).
* Undecaprenyl-diphospho-N-acetylmuramoyl-L-alanyl-D-glutamyl-meso-2,6-diaminopimeloyl-D-alanyl-D-alanine <=> Undecaprenyl-diphospho-N-acetylmuramoyl-(N-acetylglucosamine)-L-alanyl-D-glutamyl-meso-2,6-diaminopimeloyl-D-alanyl-D-alanine. Undecaprenyl-diphospho-N-acetylmuramoyl-L-alanyl-D-glutamyl-meso-2,6-diaminopimeloyl-D-alanyl-D-alanine + UDP-N-acetyl-alpha-D-glucosamine <=> Undecaprenyl-diphospho-N-acetylmuramoyl-(N-acetylglucosamine)-L-alanyl-D-glutamyl-meso-2,6-diaminopimeloyl-D-alanyl-D-alanine + UDP (R05032, EC 2.4.1.227). Catalysed by UDP-N-acetylglucosamine--N-acetylmuramyl-(pentapeptide) pyrophosphoryl-undecaprenol N-acetylglucosamine transferase: murG1 (SLAV_02690), murG2 (SLAV_26815), murG3 (SLAV_26890).
* Sucrose <=> D-Glucose + D-Fructose. Sucrose + H2O <=> D-Fructose + D-Glucose (R00801, EC 3.2.1.20). Catalysed by alpha-glucosidase: malL1 (SLAV_26070), malL2 (SLAV_26090), yicI (SLAV_30780), malL3 (SLAV_34830).
* UDP-glucose <=> alpha,alpha'-Trehalose 6-phosphate. UDP-glucose + alpha-D-Glucose 6-phosphate <=> UDP + alpha,alpha'-Trehalose 6-phosphate (R02737, EC 2.4.1.15). Catalysed by trehalose 6-phosphate synthase: otsA (SLAV_17495).
* alpha,alpha'-Trehalose 6-phosphate <=> alpha,alpha-Trehalose. alpha,alpha'-Trehalose 6-phosphate + H2O <=> alpha,alpha-Trehalose + Orthophosphate (R02778, EC 3.1.3.12). Catalysed by trehalose 6-phosphate phosphatase: otsB (SLAV_17510).
* Cellobiose <=> D-Glucose. Cellobiose + H2O <=> 2 D-Glucose (R00306, EC 3.2.1.21). Catalysed by beta-glucosidase: bglB; beta-glucosidase: SLAV_03425, bglA.
* Cellulose <=> Cellodextrin. Cellulose + H2O <=> Cellulose + Cellodextrin (R11307, EC 3.2.1.4). Catalysed by endoglucanase: SLAV_33160.
* Cellodextrin <=> Cellobiose. Cellodextrin + (n-2) H2O <=> (n-2) D-Glucose + Cellobiose (R02887, EC 3.2.1.21). Catalysed by beta-glucosidase: bglB; beta-glucosidase: SLAV_03425, bglA.
* Cellodextrin <=> Cellobiose (R11308, EC 3.2.1.4). Catalysed by endoglucanase: SLAV_33160.
* beta-D-Glucoside <=> D-Glucose. beta-D-Glucoside + H2O <=> D-Glucose + ROH (R03527, EC 3.2.1.21). Catalysed by beta-glucosidase: bglB; beta-glucosidase: SLAV_03425, bglA.
* D-Glucuronolactone <=> D-Glucarate. D-Glucuronolactone + NAD+ + 2 H2O <=> D-Glucarate + NADH + H+ (R02957, EC 1.2.1.3). Catalysed by aldehyde dehydrogenase (NAD+): aldA, yfmT, geoB, ald2, puuC.
* O-Succinyl-L-homoserine <=> 2-Oxobutanoate. O-Succinyl-L-homoserine + H2O <=> 2-Oxobutanoate + Succinate + Ammonia (R00999, EC 2.5.1.48). Catalysed by cystathionine gamma-synthase: metB1.
* O-Succinyl-L-homoserine <=> L-Homocysteine. O-Succinyl-L-homoserine + Hydrogen sulfide <=> L-Homocysteine + Succinate (R01288, EC 2.5.1.48). Catalysed by cystathionine gamma-synthase: metB1.
* Indole-3-acetaldehyde <=> Indole-3-acetate. Indole-3-acetaldehyde + NAD+ + H2O <=> Indole-3-acetate + NADH + H+ (R02678, EC 1.2.1.3). Catalysed by aldehyde dehydrogenase (NAD+): aldA, yfmT, geoB, ald2, puuC.
* (Indol-3-yl)acetamide <=> Indole-3-acetate. (Indol-3-yl)acetamide + H2O <=> Indole-3-acetate + Ammonia (R03096, EC 3.5.1.4). Catalysed by amidase: atzE, gatA1, nylA, aam1, aam2, aam3.
* L-Formylkynurenine <=> Formylanthranilate. L-Formylkynurenine + H2O <=> Formylanthranilate + L-Alanine (R03936, EC 3.7.1.3). Catalysed by kynureninase: kynU.
* Anthranilate <=> L-Kynurenine. L-Kynurenine + H2O <=> Anthranilate + L-Alanine (R00987, EC 3.7.1.3). Catalysed by kynureninase: kynU.
* 3-Hydroxyanthranilate <=> Cinnavalininate. 2 3-Hydroxyanthranilate + 4 Oxygen <=> Cinnavalininate + 2 Superoxide + 2 Hydrogen peroxide + 2 H+ (R02670, EC 1.11.1.21, 1.11.1.6). Catalysed by catalase: bca1 (SLAV_08785), bca2 (SLAV_13560), katE (SLAV_34060); catalase-peroxidase: katG1, katG2.
* Nicotinate D-ribonucleotide <=> Nicotinate. Nicotinate D-ribonucleotide + Diphosphate + ADP + Orthophosphate <=> Nicotinate + 5-Phospho-alpha-D-ribose 1-diphosphate + ATP + H2O + H+ (R01724, EC 6.3.4.21). Catalysed by nicotinate phosphoribosyltransferase: pncB1 (SLAV_23410).
* Nicotinate <=> Nicotinamide. Nicotinamide + H2O <=> Nicotinate + Ammonia (R01268, EC 3.5.1.19). Catalysed by nicotinamidase/pyrazinamidase: SLAV_23405.
* Nicotinate D-ribonucleotide <=> Deamino-NAD+. Deamino-NAD+ + H2O <=> AMP + Nicotinate D-ribonucleotide (R03004, EC 3.6.1.22). Catalysed by NAD+ diphosphatase: nudC2 (SLAV_13685).
* Nicotinate D-ribonucleotide <=> Nicotinate D-ribonucleoside. Nicotinate D-ribonucleotide + H2O <=> Nicotinate D-ribonucleoside + Orthophosphate (R03346, EC 3.1.3.5). Catalysed by 5'-nucleotidase: yhcR1, yhcR2; 5'-nucleotidase: nagD; 5'/3'-nucleotidase: surE.
* Nicotinate D-ribonucleoside <=> Nicotinate. Nicotinate D-ribonucleoside + Orthophosphate <=> Nicotinate + alpha-D-Ribose 1-phosphate + H+ (R02295, EC 2.4.2.1). Catalysed by purine-nucleoside phosphorylase: punA.
* NAD+ <=> NADP+. ATP + NAD+ <=> ADP + NADP+ (R00104, EC 2.7.1.23). Catalysed by NAD+ kinase: ppnK (SLAV_28535).
* NAD+ <=> Nicotinamide. NAD+ + Histone N6-acetyl-L-lysine + H2O <=> Nicotinamide + Histone-L-lysine + O-Acetyl-ADP-ribose + H+ (R10633, EC 2.3.1.286). Catalysed by NAD-dependent protein deacetylase/lipoamidase: cobB2 (SLAV_33130).
* NAD+ <=> Nicotinamide. NAD+ + Protein N6-acetyl-L-lysine + H2O <=> Nicotinamide + Protein lysine + O-Acetyl-ADP-ribose + H+ (R10634, EC 2.3.1.286). Catalysed by NAD-dependent protein deacetylase/lipoamidase: cobB2.
* dGDP <=> dGTP. dGTP + Pyruvate <=> dGDP + Phosphoenolpyruvate (R01858, EC 2.7.1.40). Catalysed by pyruvate kinase: pyk1, pyk2.
* dGDP <=> dGMP. ATP + dGMP <=> ADP + dGDP (R02090, EC 2.7.4.8). Catalysed by guanylate kinase: gmk.
* dCDP <=> dCMP. ATP + dCMP <=> ADP + dCDP (R01665, EC 2.7.4.25). Catalysed by CMP/dCMP kinase: cmk.
* Links Enzyme N6-(lipoyl)lysine + 4-Methyl-2-oxopentanoate and [Dihydrolipoyllysine-residue (2-methylpropanoyl)transferase] S-(3-methylbutanoyl)dihydrolipoyllysine. 4-Methyl-2-oxopentanoate + Enzyme N6-(lipoyl)lysine <=> [Dihydrolipoyllysine-residue (2-methylpropanoyl)transferase] S-(3-methylbutanoyl)dihydrolipoyllysine + CO2 (R01702, EC 1.2.4.4). Catalysed by 2-oxoisovalerate dehydrogenase E1 component subunit alpha: bkdA1, bkdA2; 2-oxoisovalerate dehydrogenase E1 component subunit beta: bkdB1, bkdB2.
* L-Alanine <=> Pyruvate. L-Alanine + NAD+ + H2O <=> Pyruvate + Ammonia + NADH + H+ (R00396, EC 1.4.1.1). Catalysed by alanine dehydrogenase: ald1 (SLAV_28580).
* L-Alanine <=> D-Alanine (R00401, EC 5.1.1.1). Catalysed by alanine racemase: alr (SLAV_15725).
* Formate <=> CO2. Formate + NAD+ <=> H+ + CO2 + NADH (R00519, EC 1.17.1.9). Catalysed by formate dehydrogenase subunit gamma: SLAV_31420.
* L-Citrulline <=> L-Arginine. L-Arginine + H2O <=> L-Citrulline + Ammonia (R00552, EC 3.5.3.6). Catalysed by arginine deiminase: arcA (SLAV_10210).
* N(omega)-Hydroxyarginine <=> Nitric oxide. 2 N(omega)-Hydroxyarginine + Reduced flavodoxin + 2 Oxygen <=> 2 L-Citrulline + 2 Nitric oxide + Oxidized flavodoxin + 2 H2O (R11713, EC 1.14.14.47). Catalysed by nitric-oxide synthase, bacterial: nos (SLAV_32220).
* 4-Guanidinobutanamide <=> 4-Guanidinobutanoate. 4-Guanidinobutanamide + H2O <=> 4-Guanidinobutanoate + Ammonia (R03180, EC 3.5.1.4). Catalysed by amidase: atzE, gatA1, nylA, aam1, aam2, aam3.
* L-Arginine <=> N(omega)-Hydroxyarginine. 2 L-Arginine + 2 Reduced flavodoxin + 2 Oxygen <=> 2 N(omega)-Hydroxyarginine + 2 Oxidized flavodoxin + 2 H2O (R11712, EC 1.14.14.47). Catalysed by nitric-oxide synthase, bacterial: nos.
* L-Citrulline <=> L-Arginine. 2 L-Arginine + 3 Reduced flavodoxin + 4 Oxygen <=> 2 L-Citrulline + 2 Nitric oxide + 3 Oxidized flavodoxin + 4 H2O (R11711, EC 1.14.14.47). Catalysed by nitric-oxide synthase, bacterial: nos.
* Indole <=> L-Tryptophan. L-Serine + Indole <=> L-Tryptophan + H2O (R00674, EC 4.2.1.20). Catalysed by tryptophan synthase alpha chain: trpA; tryptophan synthase beta chain: trpB.
* Pyridoxal phosphate <=> Pyridoxamine phosphate. Pyridoxamine phosphate + H2O + Oxygen <=> Pyridoxal phosphate + Ammonia + Hydrogen peroxide (R00277, EC 1.4.3.5). Catalysed by pyridoxamine 5'-phosphate oxidase: pdxH1, pdxH2.
* D-Gluconic acid <=> D-Glucono-1,5-lactone. D-Glucono-1,5-lactone + H2O <=> D-Gluconic acid (R01519, EC 3.1.1.17). Catalysed by gluconolactonase: gnl, vgb1.
* D-Glucono-1,5-lactone <=> beta-D-Glucose. beta-D-Glucose + NAD+ <=> D-Glucono-1,5-lactone + NADH + H+ (R01520, EC 1.1.1.47). Catalysed by glucose 1-dehydrogenase: gdh (SLAV_34555).
* D-Glucono-1,5-lactone <=> beta-D-Glucose. beta-D-Glucose + NADP+ <=> D-Glucono-1,5-lactone + NADPH + H+ (R01521, EC 1.1.1.47). Catalysed by glucose 1-dehydrogenase: gdh.
* D-Gluconic acid <=> 6-Phospho-D-gluconate. ATP + D-Gluconic acid <=> ADP + 6-Phospho-D-gluconate (R01737, EC 2.7.1.12). Catalysed by gluconokinase: gntK (SLAV_04215).
* O-Phospho-L-serine <=> L-Cysteine. O-Phospho-L-serine + Hydrogen sulfide <=> L-Cysteine + Orthophosphate (R07274, EC 2.5.1.47). Catalysed by cysteine synthase: cysK1, sbnA3.
* O-Phospho-L-serine <=> S-Sulfo-L-cysteine. O-Phospho-L-serine + Thiosulfate <=> S-Sulfo-L-cysteine + Orthophosphate (R12092, EC 2.8.5.1). Catalysed by S-sulfo-L-cysteine synthase (3-phospho-L-serine-dependent): sbnA1 (SLAV_04965).
* Androstenedione <=> Androsta-1,4-diene-3,17-dione. Androstenedione + Acceptor <=> Androsta-1,4-diene-3,17-dione + Reduced acceptor (R09884, EC 1.3.99.4). Catalysed by 3-oxosteroid 1-dehydrogenase: kstD1 (SLAV_27450), kstD2 (SLAV_33045).
* Androsta-1,4-diene-3,17-dione <=> 9alpha-Hydroxyandrosta-1,4-diene-3,17-dione. Androsta-1,4-diene-3,17-dione + 2 Reduced ferredoxin + 2 H+ + Oxygen <=> 9alpha-Hydroxyandrosta-1,4-diene-3,17-dione + 2 Oxidized ferredoxin + H2O (R09860, EC 1.14.15.30). Catalysed by 3-ketosteroid 9alpha-monooxygenase subunit A: kshA (SLAV_27410); 3-ketosteroid 9alpha-monooxygenase subunit B: hmp4 (SLAV_27420).
* 3-Hydroxy-9,10-secoandrosta-1,3,5(10)-triene-9,17-dione <=> 3,4-Dihydroxy-9,10-secoandrosta-1,3,5(10)-triene-9,17-dione. 3-Hydroxy-9,10-secoandrosta-1,3,5(10)-triene-9,17-dione + Reduced FMN + Oxygen <=> 3,4-Dihydroxy-9,10-secoandrosta-1,3,5(10)-triene-9,17-dione + FMN + H2O (R09819, EC 1.14.14.12). Catalysed by 3-hydroxy-9,10-secoandrosta-1,3,5(10)-triene-9,17-dione monooxygenase: hsaA1 (SLAV_27430); 3-hydroxy-9,10-secoandrosta-1,3,5(10)-triene-9,17-dione monooxygenase reductase component: hsaB1 (SLAV_16820), hsaB2 (SLAV_27190), hsaB3 (SLAV_27445).
* 3,4-Dihydroxy-9,10-secoandrosta-1,3,5(10)-triene-9,17-dione <=> 3-Hydroxy-5,9,17-trioxo-4,5:9,10-disecoandrosta-1(10),2-dien-4-oate. 3,4-Dihydroxy-9,10-secoandrosta-1,3,5(10)-triene-9,17-dione + Oxygen <=> 3-Hydroxy-5,9,17-trioxo-4,5:9,10-disecoandrosta-1(10),2-dien-4-oate (R04597, EC 1.13.11.25). Catalysed by 3,4-dihydroxy-9,10-secoandrosta-1,3,5(10)-triene-9,17-dione 4,5-dioxygenase: hsaC (SLAV_27440).
* 3-Hydroxy-5,9,17-trioxo-4,5:9,10-disecoandrosta-1(10),2-dien-4-oate <=> 3-[(3aS,4S,7aS)-7a-Methyl-1,5-dioxo-octahydro-1H-inden-4-yl]propanoate. 3-Hydroxy-5,9,17-trioxo-4,5:9,10-disecoandrosta-1(10),2-dien-4-oate + H2O <=> 3-[(3aS,4S,7aS)-7a-Methyl-1,5-dioxo-octahydro-1H-inden-4-yl]propanoate + (2Z,4Z)-2-Hydroxyhexa-2,4-dienoate (R09883, EC 3.7.1.17). Catalysed by 4,5:9,10-diseco-3-hydroxy-5,9,17-trioxoandrosta-1(10),2-diene-4-oate hydrolase: hsaD (SLAV_27435).
* 3-[(3aS,4S,7aS)-7a-Methyl-1,5-dioxo-octahydro-1H-inden-4-yl]propanoate <=> 3-[(3aS,4S,7aS)-7a-Methyl-1,5-dioxo-octahydro-1H-inden-4-yl]propanoyl-CoA. ATP + 3-[(3aS,4S,7aS)-7a-Methyl-1,5-dioxo-octahydro-1H-inden-4-yl]propanoate + CoA <=> AMP + Diphosphate + 3-[(3aS,4S,7aS)-7a-Methyl-1,5-dioxo-octahydro-1H-inden-4-yl]propanoyl-CoA (R10769, EC 6.2.1.41). Catalysed by HIP---CoA ligase: lcfB3 (SLAV_16680), fadD (SLAV_27185).
* Thymine <=> Thymidine. Thymidine + Orthophosphate <=> Thymine + 2-Deoxy-D-ribose 1-phosphate (R01570, EC 2.4.2.4). Catalysed by thymidine phosphorylase: pdp (SLAV_15100).
* Thymidine <=> dTMP. ATP + Thymidine <=> ADP + dTMP (R01567, EC 2.7.1.21). Catalysed by thymidine kinase: tdk (SLAV_10660).
* dTTP <=> dTMP. dTTP + H2O <=> dTMP + Diphosphate (R11323, EC 3.6.1.-). Catalysed by nucleoside triphosphate pyrophosphatase: maf.
* Thymidine <=> dTMP. dTMP + H2O <=> Thymidine + Orthophosphate (R01569, EC 3.1.3.5). Catalysed by 5'-nucleotidase: yhcR1, yhcR2; 5'-nucleotidase: nagD; 5'/3'-nucleotidase: surE.
* 7,8-Diaminononanoate <=> 8-Amino-7-(carboxyamino)nonanoate. 7,8-Diaminononanoate + CO2 <=> 8-Amino-7-(carboxyamino)nonanoate (R12933, EC 6.3.3.3). Catalysed by dethiobiotin synthetase: bioD.
* 3-Hydroxypimeloyl-CoA <=> 3-Oxopimeloyl-CoA. 3-Hydroxypimeloyl-CoA + NAD+ <=> 3-Oxopimeloyl-CoA + NADH + H+ (R05305, EC 1.1.1.35). Catalysed by 3-hydroxyacyl-CoA dehydrogenase / enoyl-CoA hydratase / 3-hydroxybutyryl-CoA epimerase: fadJ1.
* 3-Oxopimeloyl-CoA <=> Glutaryl-CoA. 3-Oxopimeloyl-CoA + CoA <=> Glutaryl-CoA + Acetyl-CoA (R05586, EC 2.3.1.16). Catalysed by acetyl-CoA acyltransferase: fadA2, pcaF2, paaJ2, pcaF1.
* Biotin <=> Biotinyl-5'-AMP. ATP + Biotin <=> Diphosphate + Biotinyl-5'-AMP (R01074, EC 6.3.4.15). Catalysed by BirA family transcriptional regulator, biotin operon repressor / biotin---[acetyl-CoA-carboxylase] ligase: birA1 (SLAV_14905).
* Biotinyl-5'-AMP <=> Holo-[carboxylase]. Biotinyl-5'-AMP + Apo-[carboxylase] <=> AMP + Holo-[carboxylase] (R05145, EC 6.3.4.15). Catalysed by BirA family transcriptional regulator, biotin operon repressor / biotin---[acetyl-CoA-carboxylase] ligase: birA1.
* Urea <=> HCO3-. Urea + 2 H2O <=> HCO3- + 2 Ammonia (R13420, EC 3.5.1.5). Catalysed by urease subunit alpha: ureC1 (SLAV_12080), ureC2 (SLAV_31295); urease subunit beta: ureB (SLAV_31290); urease subunit gamma: ureA2 (SLAV_31285); urease subunit gamma/beta: ureA1 (SLAV_12085).
* HCO3- <=> CO2. HCO3- + H+ <=> CO2 + H2O (R10092, EC 4.2.1.1). Catalysed by carbonic anhydrase: cynT1 (SLAV_03775), mtcA1 (SLAV_03855), cynT2 (SLAV_20675), mtcA2 (SLAV_26770), mtcA3 (SLAV_34120).
* alpha-Maltose 1-phosphate <=> Amylose. alpha-Maltose 1-phosphate + Amylose(n) <=> Orthophosphate + Amylose(n+2) (R09994, EC 2.4.99.16). Catalysed by starch synthase (maltosyl-transferring): glgE1 (SLAV_12640).
* Starch <=> alpha-D-Glucose. Starch + H2O <=> D-Glucose + Starch (R01790, EC 3.2.1.3). Catalysed by glucoamylase: SLAV_03675.
* Starch <=> Dextrin. Starch <=> Dextrin + Maltose (R02112, EC 3.2.1.1). Catalysed by alpha-amylase: aml (SLAV_26100); maltose alpha-D-glucosyltransferase / alpha-amylase: treS (SLAV_12645).
* Maltodextrin <=> Maltose. Maltodextrin + H2O <=> Maltose (R11262, EC 3.2.1.1). Catalysed by alpha-amylase: aml; maltose alpha-D-glucosyltransferase / alpha-amylase: treS.
* Maltose <=> D-Glucose. Maltose + H2O <=> 2 D-Glucose (R00028, EC 3.2.1.20). Catalysed by alpha-glucosidase: malL1, malL2, yicI, malL3.
* Maltose <=> alpha,alpha-Trehalose (R01557, EC 5.4.99.16). Catalysed by maltose alpha-D-glucosyltransferase / alpha-amylase: treS.
* Maltose <=> D-Glucose. Amylose + n D-Glucose <=> n Maltose (R05196, EC 2.4.1.25). Catalysed by 4-alpha-glucanotransferase: malQ.
* Maltose <=> alpha-Maltose 1-phosphate. ATP + Maltose <=> ADP + alpha-Maltose 1-phosphate (R09945, EC 2.7.1.175). Catalysed by maltokinase: mak1 (SLAV_12650).
* 4a-Hydroxytetrahydrobiopterin <=> Dihydrobiopterin. 4a-Hydroxytetrahydrobiopterin <=> Dihydrobiopterin + H2O (R04734, EC 4.2.1.96). Catalysed by 4a-hydroxytetrahydrobiopterin dehydratase: SLAV_07845.
* Naringenin <=> Naringenin 7-O-beta-D-glucoside. Naringenin 7-O-beta-D-glucoside + H2O <=> Naringenin + beta-D-Glucose (R13081, EC 3.2.1.21). Catalysed by beta-glucosidase: bglB; beta-glucosidase: SLAV_03425, bglA.
* L-2,4-Diaminobutanoate <=> 1,3-Diaminopropane. L-2,4-Diaminobutanoate <=> 1,3-Diaminopropane + CO2 (R07650, EC 4.1.1.86). Catalysed by L-2,4-diaminobutyrate decarboxylase: ddc1, ddc3 (SLAV_27505).
* (S)-4-Hydroxymandelonitrile <=> Dhurrin. Dhurrin + H2O <=> (S)-4-Hydroxymandelonitrile + beta-D-Glucose (R10035, EC 3.2.1.21). Catalysed by beta-glucosidase: bglB; beta-glucosidase: SLAV_03425, bglA.
* Galactosylceramide <=> GM4. Galactosylceramide + N-Acetylneuraminate <=> GM4 + H2O (R04018, EC 3.2.1.18). Catalysed by sialidase-1: nedA1 (SLAV_16675).
* Reduced FMN <=> FMN. Reduced FMN + NADP+ <=> FMN + NADPH + H+ (R05706, EC 1.5.1.38). Catalysed by FMN reductase: ssuE, SLAV_36050.
* Reduced FMN <=> Prenylated FMNH2. Dimethylallyl phosphate + Reduced FMN <=> Prenylated FMNH2 + Orthophosphate (R11225, EC 2.5.1.129). Catalysed by flavin prenyltransferase: SLAV_21760.
* S-(Hydroxymethyl)glutathione <=> S-Formylglutathione. S-(Hydroxymethyl)glutathione + NAD+ <=> S-Formylglutathione + NADH + H+ (R06983, EC 1.1.1.284). Catalysed by S-(hydroxymethyl)glutathione dehydrogenase / alcohol dehydrogenase: adhD, SLAV_28945.
* (GalNAc)2 (GlcA)1 (S)2 <=> DWA-2. G12336 + H2O <=> DWA-2 + N-Acetylgalactosamine 4-sulfate (R07825, EC 3.2.1.35). Catalysed by hyaluronoglucosaminidase: SLAV_24290.
* 5-Oxoproline <=> L-Glutamate. ATP + 5-Oxoproline + 2 H2O <=> ADP + Orthophosphate + L-Glutamate (R00251, EC 3.5.2.9). Catalysed by 5-oxoprolinase (ATP-hydrolysing) subunit A: SLAV_30695.
* Propanoate <=> Propanoyl-CoA. ATP + Propanoate + CoA <=> ADP + Orthophosphate + Propanoyl-CoA (R00920, EC 6.2.1.13). Catalysed by acetate---CoA ligase (ADP-forming): SLAV_16805.
* Propanoate <=> Propanoyl-CoA. ATP + Propanoate + CoA <=> AMP + Diphosphate + Propanoyl-CoA (R00925, EC 6.2.1.1). Catalysed by acetyl-CoA synthetase: acsA1.
* Propanoate <=> Propanoyl phosphate. ATP + Propanoate <=> ADP + Propanoyl phosphate (R01353, EC 2.7.2.1). Catalysed by acetate kinase: ackA.
* D-Tagatose 6-phosphate <=> D-Tagatose 1,6-bisphosphate. D-Tagatose 6-phosphate + ATP <=> D-Tagatose 1,6-bisphosphate + ADP (R03236, EC 2.7.1.11). Catalysed by ATP-dependent phosphofructokinase / diphosphate-dependent phosphofructokinase: pfp1, pfkA1, pfp2.
* myo-Inositol 4-phosphate <=> myo-Inositol. myo-Inositol 4-phosphate + H2O <=> myo-Inositol + Orthophosphate (R01186, EC 3.1.3.25). Catalysed by myo-inositol-1(or 4)-monophosphatase: suhB1, suhB3, suhB4.
* Glycerone <=> Glycerone phosphate. Phosphoenolpyruvate + Glycerone <=> Pyruvate + Glycerone phosphate (R01012, EC 2.7.1.121). Catalysed by phosphoenolpyruvate---glycerone phosphotransferase subunit DhaK: dhaK (SLAV_32635); phosphoenolpyruvate---glycerone phosphotransferase subunit DhaL: dhaL (SLAV_32630); phosphoenolpyruvate---glycerone phosphotransferase subunit DhaM: dhaM (SLAV_32625).
* Agmatine <=> N-Carbamoylputrescine. Agmatine + H2O <=> N-Carbamoylputrescine + Ammonia (R01416, EC 3.5.3.12). Catalysed by agmatine deiminase: aguA1 (SLAV_12075), aguA2 (SLAV_31745), aguA3 (SLAV_31760), aguA4 (SLAV_31770), aguA5 (SLAV_31805), aguA6 (SLAV_34495).
* 4-Aminobutyraldehyde <=> 4-Aminobutanoate. 4-Aminobutyraldehyde + NADP+ + H2O <=> 4-Aminobutanoate + NADPH + H+ (R01986, EC 1.2.1.3). Catalysed by aldehyde dehydrogenase (NAD+): aldA, yfmT, geoB, ald2, puuC.
* 4-Aminobutyraldehyde <=> 4-Aminobutanoate. 4-Aminobutyraldehyde + NAD+ + H2O <=> 4-Aminobutanoate + NADH + H+ (R02549, EC 1.2.1.3). Catalysed by aldehyde dehydrogenase (NAD+): aldA, yfmT, geoB, ald2, puuC.
* Putrescine <=> N-Acetylputrescine. Acetyl-CoA + Putrescine <=> CoA + N-Acetylputrescine (R01154, EC 2.3.1.57). Catalysed by diamine N-acetyltransferase: SLAV_40320.
* 3,4-Dihydroxymandelaldehyde <=> 3,4-Dihydroxyphenylethyleneglycol. 3,4-Dihydroxyphenylethyleneglycol + NAD+ <=> 3,4-Dihydroxymandelaldehyde + NADH + H+ (R04880, EC 1.1.1.1). Catalysed by S-(hydroxymethyl)glutathione dehydrogenase / alcohol dehydrogenase: adhD, SLAV_28945; alcohol dehydrogenase, propanol-preferring: adhT1.
* Creatinine <=> N-Methylhydantoin. Creatinine + H2O <=> N-Methylhydantoin + Ammonia (R02922, EC 3.5.4.21). Catalysed by cytosine/creatinine deaminase: atzC1, codA2.
* L-Glutamate 5-semialdehyde <=> L-Glutamate. L-Glutamate 5-semialdehyde + NAD+ + H2O <=> L-Glutamate + NADH + H+ (R00245, EC 1.2.1.88). Catalysed by 1-pyrroline-5-carboxylate dehydrogenase: rocA1.
* Raffinose <=> Sucrose. Raffinose + H2O <=> D-Galactose + Sucrose (R01103, EC 3.2.1.22). Catalysed by alpha-galactosidase: rafA1 (SLAV_02510), rafA2 (SLAV_02535), agaA (SLAV_06795), rafA3 (SLAV_36895).
* Melibiose <=> D-Glucose. Melibiose + H2O <=> D-Galactose + D-Glucose (R01101, EC 3.2.1.22). Catalysed by alpha-galactosidase: rafA1, rafA2, agaA, rafA3.
* D-Gal alpha 1->6D-Gal alpha 1->6D-Glucose <=> D-Galactose. D-Gal alpha 1->6D-Gal alpha 1->6D-Glucose + H2O <=> D-Galactose + Melibiose (R05549, EC 3.2.1.22). Catalysed by alpha-galactosidase: rafA1, rafA2, agaA, rafA3.
* Raffinose <=> Stachyose. Stachyose + H2O <=> Raffinose + D-Galactose (R03634, EC 3.2.1.22). Catalysed by alpha-galactosidase: rafA1, rafA2, agaA, rafA3.
* sn-Glycerol 3-phosphate <=> Glycerol. sn-Glycerol 3-phosphate + H2O <=> Glycerol + Orthophosphate (R00841, EC 3.1.3.21). Catalysed by glycerol-1-phosphatase: yutF (SLAV_28500).
* sn-Glycerol 3-phosphate <=> Glycerone phosphate. sn-Glycerol 3-phosphate + NAD+ <=> Glycerone phosphate + NADH + H+ (R00842, EC 1.1.1.94). Catalysed by glycerol-3-phosphate dehydrogenase (NAD(P)+): gpsA (SLAV_11900).
* sn-Glycerol 3-phosphate <=> Glycerone phosphate. sn-Glycerol 3-phosphate + NADP+ <=> Glycerone phosphate + NADPH + H+ (R00844, EC 1.1.1.94). Catalysed by glycerol-3-phosphate dehydrogenase (NAD(P)+): gpsA.
* sn-Glycerol 3-phosphate <=> Glycerol. ATP + Glycerol <=> ADP + sn-Glycerol 3-phosphate (R00847, EC 2.7.1.30). Catalysed by glycerol kinase: glpK1 (SLAV_29205), glpK2 (SLAV_35270).
* sn-Glycerol 3-phosphate <=> Glycerone phosphate. sn-Glycerol 3-phosphate + FAD <=> Glycerone phosphate + FADH2 (R00848, EC 1.1.5.3). Catalysed by glycerol-3-phosphate dehydrogenase: glpD1 (SLAV_15555), glpD2 (SLAV_29200).
* 1,2-Diacyl-sn-glycerol <=> Phosphatidate. ATP + 1,2-Diacyl-sn-glycerol <=> ADP + Phosphatidate (R02240, EC 2.7.1.107). Catalysed by diacylglycerol kinase (ATP): dagK2 (SLAV_29355).
* N-Acetyl-D-glucosamine 6-phosphate <=> D-Glucosamine 6-phosphate. N-Acetyl-D-glucosamine 6-phosphate + H2O <=> D-Glucosamine 6-phosphate + Acetate (R02059, EC 3.5.1.25). Catalysed by N-acetylglucosamine-6-phosphate deacetylase: nagA (SLAV_17530).
* N-Acetyl-D-glucosamine 6-phosphate <=> N-Acetylmuramic acid 6-phosphate. (R)-Lactate + N-Acetyl-D-glucosamine 6-phosphate <=> N-Acetylmuramic acid 6-phosphate + H2O (R08555, EC 4.2.1.126). Catalysed by N-acetylmuramic acid 6-phosphate etherase: murQ (SLAV_17440).
* Lactosylceramide <=> Globotriaosylceramide. H2O + Globotriaosylceramide <=> D-Galactose + Lactosylceramide (R05961, EC 3.2.1.22). Catalysed by alpha-galactosidase: rafA1, rafA2, agaA, rafA3.
* Globotriaosylceramide <=> Globoside. H2O + Globoside <=> N-Acetyl-D-galactosamine + Globotriaosylceramide (R05963, EC 3.2.1.52). Catalysed by hexosaminidase: SLAV_03570, exo_I1, exo_I2, SLAV_23895.
* GM3 <=> GM2. GM2 + H2O <=> GM3 + N-Acetyl-D-galactosamine (R06004, EC 3.2.1.52). Catalysed by hexosaminidase: SLAV_03570, exo_I1, exo_I2, SLAV_23895.
